Cardiolipin Biosynthesis CL(20:4(5Z,8Z,11Z,14Z)/18:4(6Z,9Z,12Z,15Z)/18:0/18:1(9Z)) (SMP0707464)

Organism: Rattus norvegicus
Category: Metabolite Pathway / Metabolic
Propagated by homology from SMP0244305

Summary:
Cardiolipin (CL) is an important component of the inner mitochondrial membrane where it constitutes about 20% of the total lipid composition. It is essential for the optimal function of numerous enzymes that are involved in mitochondrial energy metabolism (Wikipedia). Cardiolipin biosynthesis occurs mainly in the mitochondria, but there also exists an alternative synthesis route for CDP-diacylglycerol that takes place in the endoplasmic reticulum. This second route may supplement this pathway. All membrane-localized enzymes are coloured dark green in the image. First, dihydroxyacetone phosphate (or glycerone phosphate) from glycolysis is used by the cytosolic enzyme glycerol-3-phosphate dehydrogenase [NAD(+)] to synthesize sn-glycerol 3-phosphate. Second, the mitochondrial outer membrane enzyme glycerol-3-phosphate acyltransferase esterifies an acyl-group to the sn-1 position of sn-glycerol 3-phosphate to form 1-acyl-sn-glycerol 3-phosphate (lysophosphatidic acid or LPA). Third, the enzyme 1-acyl-sn-glycerol-3-phosphate acyltransferase converts LPA into phosphatidic acid (PA or 1,2-diacyl-sn-glycerol 3-phosphate) by esterifying an acyl-group to the sn-2 position of the glycerol backbone. PA is then transferred to the inner mitochondrial membrane to continue cardiolipin synthesis. Fourth, magnesium-dependent phosphatidate cytidylyltransferase catalyzes the conversion of PA into CDP-diacylglycerol. Fifth, CDP-diacylglycerol--glycerol-3-phosphate 3-phosphatidyltransferase synthesizes phosphatidylglycerophosphate (PGP). Sixth, phosphatidylglycerophosphatase and protein-tyrosine phosphatase dephosphorylates PGP to form phosphatidylglycerol (PG). Last, cardiolipin synthase catalyzes the synthesis of cardiolipin by transferring a phosphatidyl group from a second CDP-diacylglycerol to PG. It requires a divalent metal cation cofactor.

References:
PMID 15057822, PMID 22673903, PMID 15489334, PMID 15632090